One subsystem of ecModel (SysBioChalmers/EnzymeConstrained_humanModels), a genome-scale metabolic model of Homo sapiens: 26 reactions and 15 genes.

1. (No1)
   acetoacetate [cytosol] + ATP [cytosol] + CoA [cytosol] + 6.3371e-05 prot_Q86V21 [extracellular] -> acetoacetyl-CoA [cytosol] + AMP [cytosol] + PPi [cytosol]
   Genes: AACS

2. (No1)
   acetoacetyl-CoA [cytosol] + CoA [cytosol] + 9.4162e-06 prot_Q9BWD1 [extracellular] -> 2 acetyl-CoA [cytosol]
   Genes: ACAT2

3. (reversible) (No1)
   2 acetyl-CoA [cytosol] + 3.0864e-07 prot_Q9BWD1 [extracellular] -> acetoacetyl-CoA [cytosol] + CoA [cytosol]
   Genes: ACAT2

4. (arm)
   butyryl-CoA + FAD -> pmet_HMR_3163  (mitochondria)
   Genes: ACAD10 or ACADM or ACADS or ACAD8 or ACAD9 or ACADSB or ACAD11

5. (No1)
   2.8637e-08 prot_Q6JQN1 [extracellular] + pmet_HMR_3163 [mitochondria] -> crotonyl-CoA [mitochondria] + FADH2 [mitochondria]
   Genes: ACAD10

6. (reversible), EC 4.2.1.55
   crotonyl-CoA + H2O -> (R)-3-hydroxybutanoyl-CoA  (mitochondria)
   Genes: ECHDC2

7. HMR_7709, EC 4.2.1.55
   (R)-3-hydroxybutanoyl-CoA -> crotonyl-CoA + H2O  (mitochondria)
   Genes: ECHDC2

8. (No2)
   1.4468e-05 prot_P11310 [extracellular] + pmet_HMR_3163 [mitochondria] -> crotonyl-CoA [mitochondria] + FADH2 [mitochondria]
   Genes: ACADM

9. (No3)
   1.3355e-05 prot_P16219 [extracellular] + pmet_HMR_3163 [mitochondria] -> crotonyl-CoA [mitochondria] + FADH2 [mitochondria]
   Genes: ACADS

10. (No4)
   2.8637e-08 prot_Q9UKU7 [extracellular] + pmet_HMR_3163 [mitochondria] -> crotonyl-CoA [mitochondria] + FADH2 [mitochondria]
   Genes: ACAD8

11. (No5)
   2.8637e-08 prot_Q9H845 [extracellular] + pmet_HMR_3163 [mitochondria] -> crotonyl-CoA [mitochondria] + FADH2 [mitochondria]
   Genes: ACAD9

12. (No6)
   1.3355e-05 prot_P45954 [extracellular] + pmet_HMR_3163 [mitochondria] -> crotonyl-CoA [mitochondria] + FADH2 [mitochondria]
   Genes: ACADSB

13. (No7)
   2.8637e-08 prot_Q709F0 [extracellular] + pmet_HMR_3163 [mitochondria] -> crotonyl-CoA [mitochondria] + FADH2 [mitochondria]
   Genes: ACAD11

14. (No1)
   acetoacetyl-CoA [peroxisome] + acetyl-CoA [peroxisome] + H2O [peroxisome] + 0.0066613 prot_Q01581 [extracellular] -> CoA [peroxisome] + H+ [peroxisome] + HMG-CoA [peroxisome]
   Genes: HMGCS1

15. (arm)
   (R)-3-hydroxybutanoate + NAD+ -> pmet_HMR_4461  (mitochondria)
   Genes: BDH1 or BDH2

16. (No1)
   pmet_HMR_4461 [mitochondria] + 2.01e-07 prot_Q02338 [extracellular] -> acetoacetate [mitochondria] + H+ [mitochondria] + NADH [mitochondria]
   Genes: BDH1

17. (reversible) (arm)
   acetoacetate + H+ + NADH -> pmet_HMR_4461_REV  (mitochondria)
   Genes: BDH1 or BDH2

18. (reversible) (No1)
   3.7538e-07 prot_Q02338 [extracellular] + pmet_HMR_4461_REV [mitochondria] -> (R)-3-hydroxybutanoate [mitochondria] + NAD+ [mitochondria]
   Genes: BDH1

19. (reversible) (No2)
   3.7538e-07 prot_Q9BUT1 [extracellular] + pmet_HMR_4461_REV [mitochondria] -> (R)-3-hydroxybutanoate [mitochondria] + NAD+ [mitochondria]
   Genes: BDH2

20. (No2)
   2.01e-07 prot_Q9BUT1 [extracellular] + pmet_HMR_4461 [mitochondria] -> acetoacetate [mitochondria] + H+ [mitochondria] + NADH [mitochondria]
   Genes: BDH2

21. (arm)
   2-hydroxybutyrate + NAD+ -> pmet_HMR_5351  (cytosol)
   Genes: LDHB or UEVLD

22. (No1)
   4.6296e-06 prot_P07195 [extracellular] + pmet_HMR_5351 [cytosol] -> 2-oxobutyrate [cytosol] + H+ [cytosol] + NADH [cytosol]
   Genes: LDHB

23. (reversible) (arm)
   2-oxobutyrate + H+ + NADH -> pmet_HMR_5351_REV  (cytosol)
   Genes: LDHB or UEVLD

24. (reversible) (No1)
   1.0415e-06 prot_P07195 [extracellular] + pmet_HMR_5351_REV [cytosol] -> 2-hydroxybutyrate [cytosol] + NAD+ [cytosol]
   Genes: LDHB

25. (reversible) (No2)
   1.0415e-06 prot_Q8IX04 [extracellular] + pmet_HMR_5351_REV [cytosol] -> 2-hydroxybutyrate [cytosol] + NAD+ [cytosol]
   Genes: UEVLD

26. (No2)
   4.6296e-06 prot_Q8IX04 [extracellular] + pmet_HMR_5351 [cytosol] -> 2-oxobutyrate [cytosol] + H+ [cytosol] + NADH [cytosol]
   Genes: UEVLD

Subsystem: Butanoate metabolism